Pseudomonas_E_yamanorum_MAG_02_testmultiplegenomes (TheMEMOLab/SalmonMicrobialGenomeAtlas_SMGA): Glycolysis / Gluconeogenesis
Organism: an organism or community that the file does not name
20 reactions and 42 genes.
The model file names no subsystems; reactions are grouped by the subsystem or pathway that their identifiers have in BiGG, VMH, KEGG or MetaCyc, so a group may be only a fragment of its pathway.

reaction | equation | compartment | EC | gene rule | PMID
R_rxn00247: ATP oxaloacetate carboxy lyase transphosphorylatingphosphoenolpyruvate forming | ATP + Oxaloacetate -> ADP + CO2 + Phosphoenolpyruvate | cytosol | 4.1.1.49 | Pseudomonas_E_yamanorum_MAG_02__testmultiplegenomes.RAST.CDS.1791 | -
R_rxn00148: ATP pyruvate 2 O phosphotransferase | H+ + ADP + Phosphoenolpyruvate -> ATP + Pyruvate | cytosol | 2.7.1.40 | Pseudomonas_E_yamanorum_MAG_02__testmultiplegenomes.RAST.CDS.4127 | -
R_rxn00011: pyruvate thiamin diphosphate acetaldehydetransferase decarboxylating | H+ + Pyruvate + Thiamine diphosphate -> CO2 + Hydroxy ethyl Thiamin diphosphate | cytosol | 1.2.4.1, 2.2.1.6, 4.1.1.1 | (Pseudomonas_E_yamanorum_MAG_02__testmultiplegenomes.RAST.CDS.5022 and Pseudomonas_E_yamanorum_MAG_02__testmultiplegenomes.RAST.CDS.5021) or Pseudomonas_E_yamanorum_MAG_02__testmultiplegenomes.RAST.CDS.2107 or (Pseudomonas_E_yamanorum_MAG_02__testmultiplegenomes.RAST.CDS.1299 or Pseudomonas_E_yamanorum_MAG_02__testmultiplegenomes.RAST.CDS.1447 or Pseudomonas_E_yamanorum_MAG_02__testmultiplegenomes.RAST.CDS.3118) | -
R_rxn02342: R03270 | Hydroxy ethyl Thiamin diphosphate + Lipoamide -> Thiamine diphosphate + S-Acetyldihydrolipoamide | cytosol | 1.2.4.1 | Pseudomonas_E_yamanorum_MAG_02__testmultiplegenomes.RAST.CDS.2107 or (Pseudomonas_E_yamanorum_MAG_02__testmultiplegenomes.RAST.CDS.1299 or Pseudomonas_E_yamanorum_MAG_02__testmultiplegenomes.RAST.CDS.1447 or Pseudomonas_E_yamanorum_MAG_02__testmultiplegenomes.RAST.CDS.3118) | -
R_rxn01871: acetyl CoA enzyme N6 dihydrolipoyllysine S acetyltransferase | Coenzyme A + S-Acetyldihydrolipoamide -> Acetyl-CoA + Dihydrolipoamide | cytosol | 2.3.1.12 | Pseudomonas_E_yamanorum_MAG_02__testmultiplegenomes.RAST.CDS.3117 | -
R_rxn00499: S Lactate NAD plus oxidoreductase | Nicotinamide adenine dinucleotide + L-Lactate <-> H+ + Pyruvate + Nicotinamide adenine dinucleotide - reduced | cytosol | 1.1.1.27 | Pseudomonas_E_yamanorum_MAG_02__testmultiplegenomes.RAST.CDS.3621 | -
R_rxn13974: pyruvate ferredoxin 2 oxidoreductase CoA acetylating | Pyruvate + Coenzyme A + 2 Oxidized ferredoxin -> H+ + CO2 + Acetyl-CoA + 2 Reduced ferredoxin | cytosol | 1.2.7.-, 1.2.7.1 | unknown gene | -
R_rxn00459: 2 phospho D glycerate hydro lyase phosphoenolpyruvate forming | D-Glycerate 2-phosphate <-> H2O + Phosphoenolpyruvate | cytosol | 4.2.1.11 | Pseudomonas_E_yamanorum_MAG_02__testmultiplegenomes.RAST.CDS.4971 | -
R_rxn00543: ethanol NAD plus oxidoreductase | Nicotinamide adenine dinucleotide + Ethanol <-> H+ + Nicotinamide adenine dinucleotide - reduced + Acetaldehyde | cytosol | 1.1.1.1, 1.1.1.71 | Pseudomonas_E_yamanorum_MAG_02__testmultiplegenomes.RAST.CDS.2433 or Pseudomonas_E_yamanorum_MAG_02__testmultiplegenomes.RAST.CDS.1669 or Pseudomonas_E_yamanorum_MAG_02__testmultiplegenomes.RAST.CDS.2721 or Pseudomonas_E_yamanorum_MAG_02__testmultiplegenomes.RAST.CDS.1497 or Pseudomonas_E_yamanorum_MAG_02__testmultiplegenomes.RAST.CDS.604 or Pseudomonas_E_yamanorum_MAG_02__testmultiplegenomes.RAST.CDS.1889 or Pseudomonas_E_yamanorum_MAG_02__testmultiplegenomes.RAST.CDS.5422 | -
R_rxn00506: Acetaldehyde NAD plus oxidoreductase | H2O + Nicotinamide adenine dinucleotide + Acetaldehyde -> 2 H+ + Nicotinamide adenine dinucleotide - reduced + Acetate | cytosol | 1.2.1.3, 1.2.1.5 | Pseudomonas_E_yamanorum_MAG_02__testmultiplegenomes.RAST.CDS.2626 or Pseudomonas_E_yamanorum_MAG_02__testmultiplegenomes.RAST.CDS.2426 or Pseudomonas_E_yamanorum_MAG_02__testmultiplegenomes.RAST.CDS.1424 or Pseudomonas_E_yamanorum_MAG_02__testmultiplegenomes.RAST.CDS.254 or Pseudomonas_E_yamanorum_MAG_02__testmultiplegenomes.RAST.CDS.829 or Pseudomonas_E_yamanorum_MAG_02__testmultiplegenomes.RAST.CDS.1624 or Pseudomonas_E_yamanorum_MAG_02__testmultiplegenomes.RAST.CDS.2797 or Pseudomonas_E_yamanorum_MAG_02__testmultiplegenomes.RAST.CDS.2431 | -
R_rxn00175: Acetate CoA ligase AMP forming | ATP + Coenzyme A + Acetate -> H+ + Diphosphate + AMP + Acetyl-CoA | cytosol | 6.2.1.1 | Pseudomonas_E_yamanorum_MAG_02__testmultiplegenomes.RAST.CDS.624 or (Pseudomonas_E_yamanorum_MAG_02__testmultiplegenomes.RAST.CDS.797 or Pseudomonas_E_yamanorum_MAG_02__testmultiplegenomes.RAST.CDS.1594 or Pseudomonas_E_yamanorum_MAG_02__testmultiplegenomes.RAST.CDS.2404) | -
R_rxn00507: Acetaldehyde NADP plus oxidoreductase | H2O + Nicotinamide adenine dinucleotide phosphate + Acetaldehyde -> 2 H+ + Nicotinamide adenine dinucleotide phosphate - reduced + Acetate | cytosol | 1.2.1.3, 1.2.1.4, 1.2.1.5 | Pseudomonas_E_yamanorum_MAG_02__testmultiplegenomes.RAST.CDS.601 or Pseudomonas_E_yamanorum_MAG_02__testmultiplegenomes.RAST.CDS.791 | -
R_rxn00704: alpha D Glucose 1 phosphate 1 6 phosphomutase | D-Glucose 1-phosphate <-> D-Glucose 6-phosphate | cytosol | 5.4.2.2, 5.4.2.5 | Pseudomonas_E_yamanorum_MAG_02__testmultiplegenomes.RAST.CDS.2039 or Pseudomonas_E_yamanorum_MAG_02__testmultiplegenomes.RAST.CDS.2657 | -
R_rxn01106: 2 Phospho D glycerate 2 3 phosphomutase | D-Glycerate 2-phosphate <-> 3-Phospho-D-glycerate | cytosol | 5.4.2.1, 5.4.2.11, 5.4.2.12 | Pseudomonas_E_yamanorum_MAG_02__testmultiplegenomes.RAST.CDS.2977 | -
R_rxn01100: ATP 3 phospho D glycerate 1 phosphotransferase | ATP + 3-Phospho-D-glycerate <-> ADP + 3-Phospho-D-glyceroyl phosphate | cytosol | 2.7.2.3 | Pseudomonas_E_yamanorum_MAG_02__testmultiplegenomes.RAST.CDS.1679 or Pseudomonas_E_yamanorum_MAG_02__testmultiplegenomes.RAST.CDS.1632 | -
R_rxn00781: D glyceraldehyde 3 phosphate NAD plus oxidoreductase phosphorylating | Phosphate + Nicotinamide adenine dinucleotide + Glyceraldehyde 3-phosphate <-> H+ + Nicotinamide adenine dinucleotide - reduced + 3-Phospho-D-glyceroyl phosphate | cytosol | 1.2.1.12, 1.2.1.59 | Pseudomonas_E_yamanorum_MAG_02__testmultiplegenomes.RAST.CDS.2756 | -
R_rxn00782: D glyceraldehyde 3 phosphate NADP plus oxidoreductase phosphorylating | H+ + Nicotinamide adenine dinucleotide phosphate - reduced + 3-Phospho-D-glyceroyl phosphate -> Phosphate + Nicotinamide adenine dinucleotide phosphate + Glyceraldehyde 3-phosphate | cytosol | 1.2.1.13, 1.2.1.59 | Pseudomonas_E_yamanorum_MAG_02__testmultiplegenomes.RAST.CDS.4635 | -
R_rxn00747: D glyceraldehyde 3 phosphate aldose ketose isomerase | Glyceraldehyde 3-phosphate <-> Dihydroxyacetone phosphate | cytosol | 5.3.1.1 | Pseudomonas_E_yamanorum_MAG_02__testmultiplegenomes.RAST.CDS.1769 | -
R_rxn01171: D glucose 1 epimerase | D-Glucose <-> glc_bD | cytosol | 5.1.3.3 | Pseudomonas_E_yamanorum_MAG_02__testmultiplegenomes.RAST.CDS.4274 | -
R_rxn02380: beta D Glucose 6 phosphate ketol isomerase | Beta D glucose 6 phosphate <-> D-Fructose 6-phosphate | cytosol | 5.3.1.9 | Pseudomonas_E_yamanorum_MAG_02__testmultiplegenomes.RAST.CDS.1593 | -

Genes: Pseudomonas_E_yamanorum_MAG_02__testmultiplegenomes.RAST.CDS.5022, Pseudomonas_E_yamanorum_MAG_02__testmultiplegenomes.RAST.CDS.5021, Pseudomonas_E_yamanorum_MAG_02__testmultiplegenomes.RAST.CDS.2107, Pseudomonas_E_yamanorum_MAG_02__testmultiplegenomes.RAST.CDS.1299, Pseudomonas_E_yamanorum_MAG_02__testmultiplegenomes.RAST.CDS.1447, Pseudomonas_E_yamanorum_MAG_02__testmultiplegenomes.RAST.CDS.3118, Pseudomonas_E_yamanorum_MAG_02__testmultiplegenomes.RAST.CDS.4127, Pseudomonas_E_yamanorum_MAG_02__testmultiplegenomes.RAST.CDS.624, Pseudomonas_E_yamanorum_MAG_02__testmultiplegenomes.RAST.CDS.797, Pseudomonas_E_yamanorum_MAG_02__testmultiplegenomes.RAST.CDS.1594, Pseudomonas_E_yamanorum_MAG_02__testmultiplegenomes.RAST.CDS.2404, Pseudomonas_E_yamanorum_MAG_02__testmultiplegenomes.RAST.CDS.1791, Pseudomonas_E_yamanorum_MAG_02__testmultiplegenomes.RAST.CDS.4971, Pseudomonas_E_yamanorum_MAG_02__testmultiplegenomes.RAST.CDS.3621, Pseudomonas_E_yamanorum_MAG_02__testmultiplegenomes.RAST.CDS.2626, Pseudomonas_E_yamanorum_MAG_02__testmultiplegenomes.RAST.CDS.2426, Pseudomonas_E_yamanorum_MAG_02__testmultiplegenomes.RAST.CDS.1424, Pseudomonas_E_yamanorum_MAG_02__testmultiplegenomes.RAST.CDS.254, Pseudomonas_E_yamanorum_MAG_02__testmultiplegenomes.RAST.CDS.829, Pseudomonas_E_yamanorum_MAG_02__testmultiplegenomes.RAST.CDS.1624, Pseudomonas_E_yamanorum_MAG_02__testmultiplegenomes.RAST.CDS.2797, Pseudomonas_E_yamanorum_MAG_02__testmultiplegenomes.RAST.CDS.2431, Pseudomonas_E_yamanorum_MAG_02__testmultiplegenomes.RAST.CDS.601, Pseudomonas_E_yamanorum_MAG_02__testmultiplegenomes.RAST.CDS.791, Pseudomonas_E_yamanorum_MAG_02__testmultiplegenomes.RAST.CDS.2433, Pseudomonas_E_yamanorum_MAG_02__testmultiplegenomes.RAST.CDS.1669, Pseudomonas_E_yamanorum_MAG_02__testmultiplegenomes.RAST.CDS.2721, Pseudomonas_E_yamanorum_MAG_02__testmultiplegenomes.RAST.CDS.1497, Pseudomonas_E_yamanorum_MAG_02__testmultiplegenomes.RAST.CDS.604, Pseudomonas_E_yamanorum_MAG_02__testmultiplegenomes.RAST.CDS.1889, Pseudomonas_E_yamanorum_MAG_02__testmultiplegenomes.RAST.CDS.5422, Pseudomonas_E_yamanorum_MAG_02__testmultiplegenomes.RAST.CDS.2039, Pseudomonas_E_yamanorum_MAG_02__testmultiplegenomes.RAST.CDS.2657, Pseudomonas_E_yamanorum_MAG_02__testmultiplegenomes.RAST.CDS.1769, Pseudomonas_E_yamanorum_MAG_02__testmultiplegenomes.RAST.CDS.2756, Pseudomonas_E_yamanorum_MAG_02__testmultiplegenomes.RAST.CDS.4635, Pseudomonas_E_yamanorum_MAG_02__testmultiplegenomes.RAST.CDS.1679, Pseudomonas_E_yamanorum_MAG_02__testmultiplegenomes.RAST.CDS.1632, Pseudomonas_E_yamanorum_MAG_02__testmultiplegenomes.RAST.CDS.2977, Pseudomonas_E_yamanorum_MAG_02__testmultiplegenomes.RAST.CDS.4274, Pseudomonas_E_yamanorum_MAG_02__testmultiplegenomes.RAST.CDS.3117, Pseudomonas_E_yamanorum_MAG_02__testmultiplegenomes.RAST.CDS.1593